One carbon pool by folate in Streptococcus agalactiae SA20-06
Subsystem of Path2Models BMID000000142572, a genome-scale metabolic model of Streptococcus agalactiae SA20-06. It holds 20 reactions and 11 genes.
The model assigns no subsystems; reactions are grouped by the KEGG pathway of their KEGG reaction, so a group may be only a fragment of its pathway. Arrows are two-way because the pipeline did not curate directions.

1. 5,10-Methylenetetrahydrofolate:dUMP C-methyltransferase (MNXR5095_i), EC 2.1.1.45
   (6R)-5,10-methylenetetrahydrofolate + dUMP <=> dTMP + dihydrofolate(2-)  (intracellular)
   Genes: SaSA20_1060

2. 5,6,7,8-tetrahydrofolate:NAD+ oxidoreductase (MNXR14705_i), EC 1.5.1.3
   H(+) + NADH(2-) + dihydrofolate(2-) <=> (6S)-5,6,7,8-tetrahydrofolate + NAD(+)  (intracellular)
   Genes: SaSA20_1059

3. dihydrofolate:NAD+ oxidoreductase (MNXR14999_i), EC 1.5.1.3
   H(+) + NADH(2-) + folate <=> dihydrofolate(2-) + NAD(+)  (intracellular)
   Genes: SaSA20_1059

4. 5,6,7,8-tetrahydrofolate:NADP+ oxidoreductase (MNXR1561_i), EC 1.5.1.3
   H(+) + dihydrofolate(2-) + NADPH <=> NADP(+) + (6S)-5,6,7,8-tetrahydrofolate  (intracellular)
   Genes: SaSA20_1059

5. dihydrofolate:NADP+ oxidoreductase (MNXR2269_i), EC 1.5.1.3
   H(+) + NADPH + folate <=> dihydrofolate(2-) + NADP(+)  (intracellular)
   Genes: SaSA20_1059

6. 5,10-methylenetetrahydrofolate:NADP+ oxidoreductase (MNXR3642_i), EC 1.5.1.5
   (6R)-5,10-methylenetetrahydrofolate + NADP(+) <=> (6R)-5,10-methenyltetrahydrofolate + NADPH  (intracellular)
   Genes: SaSA20_0479

7. R04326 (MNXR15637_i), EC 2.1.2.2
   H2O + N(1)-(5-phospho-D-ribosyl)glycinamide(1-) + (6R)-5,10-methenyltetrahydrofolate <=> 2 H(+) + N(2)-formyl-N(1)-(5-phospho-D-ribosyl)glycinamide(2-) + (6S)-5,6,7,8-tetrahydrofolate  (intracellular)
   Genes: SaSA20_0027

8. 10-Formyltetrahydrofolate:5'-phosphoribosylglycinamide formyltransferase (MNXR2551_i), EC 2.1.2.2
   H(+) + N(2)-formyl-N(1)-(5-phospho-D-ribosyl)glycinamide(2-) + (6S)-5,6,7,8-tetrahydrofolate <=> 10-formyltetrahydrofolate(2-) + N(1)-(5-phospho-D-ribosyl)glycinamide(1-)  (intracellular)
   Genes: SaSA20_0027 or SaSA20_0029 or SaSA20_0879

9. 10-Formyltetrahydrofolate:5'-phosphoribosyl-5-amino-4-imidazolecarboxamide formyltransferase (MNXR588_i), EC 2.1.2.3
   10-formyltetrahydrofolate(2-) + 5-amino-1-(5-phospho-D-ribosyl)imidazole-4-carboxamide(2-) <=> 5-formamido-1-(5-phospho-D-ribosyl)imidazole-4-carboxamide(2-) + (6S)-5,6,7,8-tetrahydrofolate  (intracellular)
   Genes: SaSA20_0029 or SaSA20_0027 or SaSA20_0879

10. 5,10-Methylenetetrahydrofolate:glycine hydroxymethyltransferase (MNXR2619_i), EC 2.1.2.1
   (6R)-5,10-methylenetetrahydrofolate + H2O + glycine <=> L-serine + (6S)-5,6,7,8-tetrahydrofolate  (intracellular)
   Genes: SaSA20_0895

11. 10-Formyltetrahydrofolate:L-methionyl-tRNA N-formyltransferase (MNXR55425_i), EC 2.1.2.9
   (6S)-5,6,7,8-tetrahydrofolate + N-formylmethionyl-tRNA(fMet) <=> 10-formyltetrahydrofolate(2-) + Met-tRNA(Met)  (intracellular)
   Genes: SaSA20_0287

12. 5,10-Methenyltetrahydrofolate 5-hydrolase (decyclizing) (MNXR3641_i), EC 3.5.4.9, 6.3.4.3
   H2O + (6R)-5,10-methenyltetrahydrofolate <=> H(+) + 10-formyltetrahydrofolate(2-)  (intracellular)
   Genes: SaSA20_0479

13. Formate:tetrahydrofolate ligase (ADP-forming) (MNXR2319_i), EC 3.5.4.9, 6.3.4.3
   ATP + formate + (6S)-5,6,7,8-tetrahydrofolate <=> 10-formyltetrahydrofolate(2-) + ADP + phosphate  (intracellular)
   Genes: SaSA20_0879 or SaSA20_0027 or SaSA20_0029

14. 5,6,7,8-tetrahydrofolate:NAD+ oxidoreductase (MNXR14706_i), EC 1.5.1.3
   2 H(+) + 2 NADH(2-) + folate <=> (6S)-5,6,7,8-tetrahydrofolate + 2 NAD(+)  (intracellular)
   Genes: SaSA20_1059

15. 5,10-methylenetetrahydrofolate:NAD+ oxidoreductase (MNXR3643_i), EC 1.5.1.15, 1.5.1.5
   (6R)-5,10-methylenetetrahydrofolate + NAD(+) <=> NADH(2-) + (6R)-5,10-methenyltetrahydrofolate  (intracellular)
   Genes: SaSA20_0479

16. 5-Formyltetrahydrofolate cyclo-ligase (ADP-forming) (MNXR55443_i), EC 6.3.3.2
   H(+) + ATP + 5-Formyltetrahydrofolate <=> H(+) + (6R)-5,10-methenyltetrahydrofolate + ADP + phosphate  (intracellular)
   Genes: SaSA20_0369

17. 5,6,7,8-tetrahydrofolate:NADP+ oxidoreductase (MNXR14707_i), EC 1.5.1.3
   2 H(+) + 2 NADPH + folate <=> 2 NADP(+) + (6S)-5,6,7,8-tetrahydrofolate  (intracellular)
   Genes: SaSA20_1059

18. 5-Methyltetrahydrofolate:L-homocysteine S-methyltransferase (MNXR3495_i), EC 2.1.1.13, 2.1.1.14
   L-methionine zwitterion + (6S)-5,6,7,8-tetrahydrofolate <=> homocysteine zwitterion + 5-methyltetrahydrofolate(2-)  (intracellular)
   Genes: SaSA20_1663 or SaSA20_1664

19. 5,10-Methylenetetrahydrofolate:D-alanine 2-hydroxymethyltransferase (MNXR14750_i), EC 2.1.2.7
   D-alanine zwitterion + (6R)-5,10-methylenetetrahydrofolate + H2O <=> 2-methylserine zwitterion + (6S)-5,6,7,8-tetrahydrofolate  (intracellular)
   Genes: SaSA20_0895

20. S-aminomethyldihydrolipoylprotein:(6S)-tetrahydrofolate aminomethyltransferase (ammonia-forming) (MNXR55550_i), EC 2.1.2.10
   NH4(+) + dihydrolipoylprotein + (6R)-5,10-methylenetetrahydrofolate <=> (6S)-5,6,7,8-tetrahydrofolate + S(8)-aminomethyldihydrolipoylprotein  (intracellular)
   Genes: SaSA20_0895